One subsystem of B_bin.33 (SizheQiu/OralMicroIX), a genome-scale metabolic model of an organism or community that the file does not name: 3 reactions and 1 gene.
The model file names no subsystems; reactions are grouped by the subsystem or pathway that their identifiers have in BiGG, VMH, KEGG or MetaCyc, so a group may be only a fragment of its pathway.

reaction | equation | compartment | EC | gene rule | PMID
N-Acetylneuraminate pyruvate-lyase | N-Acetyl-D-mannosamine + H2O + Phosphoenolpyruvate <-> N-Acetylneuraminate + Phosphate | cytosol | 2.5.1.56 | - | -
Murein polymerizing transglycosylase | 2 Undecaprenyl-diphospho-N-acetylmuramoyl-(N-acetylglucosamine)-L-ala-D-glu-meso-2,6-diaminopimeloyl-D-ala-D-ala [cytosol] -> 2 H+ [cytosol] + Two linked disacharide pentapeptide murein units (uncrosslinked, middle of chain) [periplasm] + 2 Undecaprenyl diphosphate [cytosol] | several | - | k141_254264_length_59705_cov_40_8283_1 | -
Murein crosslinking transpeptidase 1A:(A2pm->D-ala) (periplasm) | Two linked disacharide pentapeptide murein units (uncrosslinked, middle of chain) -> D-Alanine + Two disacharide linked murein units, pentapeptide crosslinked tetrapeptide (A2pm->D-ala) (middle of chain) | periplasm | - | - | -

Subsystem: Murein Biosynthesis